A KEGG organism pathway
Organism: Stakelama saccharophila (Prokaryotes > Bacteria > Alphaproteobacteria > Stakelama)
Genes are placed on KEGG's reference pathway by orthology. The organism may not use every step.
Only part of this genome's gene assignments is listed here.

Reactions
  Sulfate => Adenylyl sulfate. ATP + Sulfate <=> Diphosphate + Adenylyl sulfate (R00529, EC 2.7.7.4). Catalysed by bifunctional enzyme CysN/CysC: cysN (RPR59_11255); sulfate adenylyltransferase subunit 2: cysD (RPR59_11250).
  Adenylyl sulfate => 3'-Phosphoadenylyl sulfate. ATP + Adenylyl sulfate <=> ADP + 3'-Phosphoadenylyl sulfate (R00509, EC 2.7.1.25). Catalysed by bifunctional enzyme CysN/CysC: cysN.
  Hydrogen sulfide => L-Cysteine. O-Acetyl-L-serine + Hydrogen sulfide <=> L-Cysteine + Acetate (R00897, EC 2.5.1.47). Catalysed by cysteine synthase: cysK (RPR59_10110).

Name of this pathway: Sulfur cycle - Stakelama saccharophila
KEGG pathway ssaa01320
Class: Pathway map

Modules complete in this genome
  Cysteine biosynthesis, serine => cysteine (M00021)
